Organism: Homo sapiens
Category: Metabolic

## Description
A triglyceride (TG, triacylglycerol, TAG, or triacylglyceride) is an ester derived from glycerol and three fatty acids. Triglycerides are the main constituents of body fat in humans and other animals, as well as vegetable fat. They are also present in the blood to enable the bidirectional transference of adipose fat and blood glucose from the liver, and are a major component of human skin oils. (Wikipedia) De novo biosynthesis of triglycerides is also known as the phosphatidic acid pathway, and it is mainly associated with the liver and adipose tissue. All membrane-localized enzymes are coloured dark green in the image. First, dihydroxyacetone phosphate (or glycerone phosphate) from glycolysis is used by the cytosolic enzyme glycerol-3-phosphate dehydrogenase [NAD(+)] to synthesize sn-glycerol 3-phosphate. Second, the mitochondrial outer membrane enzyme glycerol-3-phosphate acyltransferase esterifies an acyl-group to the sn-1 position of sn-glycerol 3-phosphate to form 1-acyl-sn-glycerol 3-phosphate (lysophosphatidic acid or LPA). The next three steps are localized to the endoplasmic reticulum membrane. The enzyme 1-acyl-sn-glycerol-3-phosphate acyltransferase converts LPA into phosphatidic acid (1,2-diacyl-sn-glycerol 3-phosphate) by esterifying an acyl-group to the sn-2 position of the glycerol backbone. Next, magnesium-dependent phosphatidate phosphatase catalyzes the conversion of phosphatidic acid into diacylglycerol. Last, the enzyme diacylglycerol O-acyltransferase synthesizes triacylglycerol from diacylglycerol and a fatty acyl-CoA.

## Reactions
1. NADH + Dihydroxyacetone phosphate + Hydrogen Ion => NAD + Glycerol 3-phosphate; enzyme: Glycerol-3-phosphate dehydrogenase [NAD(+)], cytoplasmic (GPD1)
2. Octanoyl-CoA + Glycerol 3-phosphate => Coenzyme A + LPA(8:0/0:0); enzyme: Glycerol-3-phosphate acyltransferase 1, mitochondrial (GPAM)
3. LPA(8:0/0:0) + Decanoyl-CoA => Coenzyme A + PA(8:0/10:0); enzyme: 1-acyl-sn-glycerol-3-phosphate acyltransferase alpha (AGPAT1)
4. Water + PA(8:0/10:0) => Phosphate + DG(8:0/10:0/0:0); enzyme: Phosphatidate phosphatase LPIN1 (LPIN1)
5. Isotetracosanoyl-CoA + DG(8:0/10:0/0:0) => Coenzyme A + TG(8:0/10:0/i-24:0); enzyme: Diacylglycerol O-acyltransferase 1 (DGAT1)

## Linked pathways
Glycolysis via Dihydroxyacetone phosphate

## Proteins
Glycerol-3-phosphate acyltransferase 1, mitochondrial (GPAM, Q9HCL2); Glycerol-3-phosphate dehydrogenase [NAD(+)], cytoplasmic (GPD1, P21695); 1-acyl-sn-glycerol-3-phosphate acyltransferase alpha (AGPAT1, Q99943); Diacylglycerol O-acyltransferase 1 (DGAT1, O75907); Phosphatidate phosphatase LPIN1 (LPIN1, Q14693)

## Metabolites
Coenzyme A; DG(8:0/10:0/0:0); Decanoyl-CoA; Dihydroxyacetone phosphate; Glycerol 3-phosphate; Hydrogen Ion; Isotetracosanoyl-CoA; LPA(8:0/0:0); NAD; NADH; Octanoyl-CoA; PA(8:0/10:0); Phosphate; TG(8:0/10:0/i-24:0); Water

## References
PMID 18238778, PMID 21873652, PMID 16214399, PMID 8944226, PMID 24549054, PMID 7772607, PMID 14702039, PMID 17974005

Pathway: De Novo Triacylglycerol Biosynthesis TG(8:0/10:0/i-24:0) (SMP0037167, PW038070)